Cardiolipin Biosynthesis CL(18:0/18:1(9Z)/22:6(4Z,7Z,10Z,13Z,16Z,19Z)/18:1(11Z)) (SMP0069655, PW070669)

Organism: Mus musculus
Category: Metabolite Pathway / Metabolic
Propagated by homology from SMP0028201

Summary:
Cardiolipin (CL) is an important component of the inner mitochondrial membrane where it constitutes about 20% of the total lipid composition. It is essential for the optimal function of numerous enzymes that are involved in mitochondrial energy metabolism (Wikipedia). Cardiolipin biosynthesis occurs mainly in the mitochondria, but there also exists an alternative synthesis route for CDP-diacylglycerol that takes place in the endoplasmic reticulum. This second route may supplement this pathway. All membrane-localized enzymes are coloured dark green in the image. First, dihydroxyacetone phosphate (or glycerone phosphate) from glycolysis is used by the cytosolic enzyme glycerol-3-phosphate dehydrogenase [NAD(+)] to synthesize sn-glycerol 3-phosphate. Second, the mitochondrial outer membrane enzyme glycerol-3-phosphate acyltransferase esterifies an acyl-group to the sn-1 position of sn-glycerol 3-phosphate to form 1-acyl-sn-glycerol 3-phosphate (lysophosphatidic acid or LPA). Third, the enzyme 1-acyl-sn-glycerol-3-phosphate acyltransferase converts LPA into phosphatidic acid (PA or 1,2-diacyl-sn-glycerol 3-phosphate) by esterifying an acyl-group to the sn-2 position of the glycerol backbone. PA is then transferred to the inner mitochondrial membrane to continue cardiolipin synthesis. Fourth, magnesium-dependent phosphatidate cytidylyltransferase catalyzes the conversion of PA into CDP-diacylglycerol. Fifth, CDP-diacylglycerol--glycerol-3-phosphate 3-phosphatidyltransferase synthesizes phosphatidylglycerophosphate (PGP). Sixth, phosphatidylglycerophosphatase and protein-tyrosine phosphatase dephosphorylates PGP to form phosphatidylglycerol (PG). Last, cardiolipin synthase catalyzes the synthesis of cardiolipin by transferring a phosphatidyl group from a second CDP-diacylglycerol to PG. It requires a divalent metal cation cofactor.

Proteins:
Glycerol-3-phosphate acyltransferase 1, mitochondrial (Gpam, Q61586); Phosphatidylglycerophosphatase and protein-tyrosine phosphatase 1 (Ptpmt1, Q66GT5); CDP-diacylglycerol--glycerol-3-phosphate 3-phosphatidyltransferase, mitochondrial (Pgs1, Q8BHF7); Phosphatidate cytidylyltransferase 2 (Cds2, Q99L43); 1-acyl-sn-glycerol-3-phosphate acyltransferase epsilon (Agpat5, Q9D1E8); Cardiolipin synthase (CMP-forming) (Crls1, Q80ZM8); Glycerol-3-phosphate dehydrogenase [NAD(+)], cytoplasmic (Gpd1, P13707)

Metabolites:
CDP-DG(18:0/18:1(9Z)); CDP-DG(22:6(4Z,7Z,10Z,13Z,16Z,19Z)/18:1(11Z)); CL(18:0/18:1(9Z)/22:6(4Z,7Z,10Z,13Z,16Z,19Z)/18:1(11Z)); Coenzyme A; Cytidine monophosphate; Cytidine triphosphate; Dihydroxyacetone phosphate; Glycerol 3-phosphate; Hydrogen Ion; LPA(18:0/0:0); NAD; NADH; Oleoyl-CoA; PA(18:0/18:1(9Z)); PG(18:0/18:1(9Z)); PGP(18:0/18:1(9Z)); Phosphate; Pyrophosphate; Stearoyl-CoA; Water

Reactions and transport:
1. NADH + Dihydroxyacetone phosphate + Hydrogen Ion => NAD + Glycerol 3-phosphate; enzyme: Glycerol-3-phosphate dehydrogenase [NAD(+)], cytoplasmic (Gpd1)
2. Stearoyl-CoA + Glycerol 3-phosphate => Coenzyme A + LPA(18:0/0:0); enzyme: Glycerol-3-phosphate acyltransferase 1, mitochondrial (Gpam)
3. LPA(18:0/0:0) + Oleoyl-CoA => Coenzyme A + PA(18:0/18:1(9Z)); enzyme: 1-acyl-sn-glycerol-3-phosphate acyltransferase epsilon (Agpat5)
4. Transport: PA(18:0/18:1(9Z)) [Mitochondrial Outer Membrane] => PA(18:0/18:1(9Z)) [Mitochondrial Inner Membrane]
5. Cytidine triphosphate + PA(18:0/18:1(9Z)) => CDP-DG(18:0/18:1(9Z)) + Pyrophosphate; enzyme: Phosphatidate cytidylyltransferase 2 (Cds2); EC 2.7.7.41
6. CDP-DG(18:0/18:1(9Z)) + Glycerol 3-phosphate => Cytidine monophosphate + PGP(18:0/18:1(9Z)); enzyme: CDP-diacylglycerol--glycerol-3-phosphate 3-phosphatidyltransferase, mitochondrial (Pgs1); EC 2.7.8.5
7. Water + PGP(18:0/18:1(9Z)) => PG(18:0/18:1(9Z)) + Phosphate; enzyme: Phosphatidylglycerophosphatase and protein-tyrosine phosphatase 1 (Ptpmt1)
8. PG(18:0/18:1(9Z)) + CDP-DG(22:6(4Z,7Z,10Z,13Z,16Z,19Z)/18:1(11Z)) => Cytidine monophosphate + CL(18:0/18:1(9Z)/22:6(4Z,7Z,10Z,13Z,16Z,19Z)/18:1(11Z)); enzyme: Cardiolipin synthase (CMP-forming) (Crls1)

Linked pathways:
Glycolysis via Dihydroxyacetone phosphate

References:
PMID 22409430